One subsystem of ST32122_grampos_2022gapclosed (jeremymchacon/comets_protocols), a genome-scale metabolic model of an organism or community that the file does not name: 20 reactions and 16 genes.
The model file names no subsystems; reactions are grouped by the subsystem or pathway that their identifiers have in BiGG, VMH, KEGG or MetaCyc, so a group may be only a fragment of its pathway.

1. Palmitoyl CoA desaturase  n C160CoA   n C161CoA, EC 1.14.19.1
   H+ + NADPH + O2 + Palmitoyl-CoA (n-C16:0CoA) → 2 H2O + Hexadecenoyl-CoA (n-C16:1CoA) + NADP+  (cytosol)
   Genes: G_ST2767714483 or ST2767722398

2. Stearoyl CoA desaturase  n C180CoA   n C181CoA, EC 1.14.19.1
   H+ + NADPH + O2 + Stearoyl-CoA (n-C18:0CoA) → 2 H2O + NADP+ + Octadecenoyl-CoA (n-C18:1CoA)  (cytosol)
   Genes: G_ST2767714232 or ST2767714483

3. Malonyl-CoA Decarboxylase cytoplasmic, EC 4.1.1.9
   H+ + Malonyl-CoA → Acetyl-CoA + CO2  (cytosol)
   Genes: ST2767715465

4. Fatty acid synthase  n C80   lumped reaction, EC 2.3.1.85
   Acetyl-CoA + 8 H+ + 3 Malonyl-CoA + 6 NADPH → 3 CO2 + 4 CoA + 2 H2O + 6 NADP+ + Octanoate (n-C8:0)  (cytosol)
   Genes: G_ST2767716737 or (G_ST2767719692 and ST2767719969)

5. Fatty acid synthase  n C100, EC 2.3.1.85
   3 H+ + Malonyl-CoA + 2 NADPH + Octanoate (n-C8:0) → CO2 + CoA + Decanoate (n-C10:0) + H2O + 2 NADP+  (cytosol)
   Genes: G_ST2767716737 or (G_ST2767719692 and ST2767719969)

6. Fatty acid synthase  n C120, EC 2.3.1.85
   Decanoate (n-C10:0) + 3 H+ + Malonyl-CoA + 2 NADPH → CO2 + CoA + Dodecanoate (n-C12:0) + H2O + 2 NADP+  (cytosol)
   Genes: G_ST2767716737 or (G_ST2767719692 and ST2767719969)

7. Fatty acid synthase  n C140, EC 2.3.1.85
   Dodecanoate (n-C12:0) + 3 H+ + Malonyl-CoA + 2 NADPH → CO2 + CoA + H2O + 2 NADP+ + Tetradecanoate (n-C14:0)  (cytosol)
   Genes: G_ST2767716737 or ST2767719240 or (G_ST2767719692 and ST2767719969)

8. Fatty acid oxidation (tetradecanoate)
   ATP + 7 CoA + 6 FAD + 6 H2O + 6 NAD+ + Tetradecanoate (n-C14:0) → 7 Acetyl-CoA + AMP + 6 FADH2 + 6 H+ + 6 NADH + Diphosphate  (cytosol)
   Genes: (G_ST2767720122 and ST2767720678) or (G_ST2767714217 and ST2767714218 and ST2767715945 and ST2767720265)

9. Fatty acid synthase  n C160, EC 2.3.1.85
   3 H+ + Malonyl-CoA + 2 NADPH + Tetradecanoate (n-C14:0) → CO2 + CoA + H2O + Hexadecanoate (n-C16:0) + 2 NADP+  (cytosol)
   Genes: G_ST2767716737 or (G_ST2767719692 and ST2767719969)

10. Fatty acid oxidation (n-C16:0)
   ATP + 8 CoA + 7 FAD + 7 H2O + Hexadecanoate (n-C16:0) + 7 NAD+ → 8 Acetyl-CoA + AMP + 7 FADH2 + 7 H+ + 7 NADH + Diphosphate  (cytosol)
   Genes: (G_ST2767720122 and ST2767720678) or (G_ST2767714217 and ST2767714218 and ST2767715945 and ST2767720265)

11. Fatty acid synthase  n C180, EC 2.3.1.85
   3 H+ + Hexadecanoate (n-C16:0) + Malonyl-CoA + 2 NADPH → CO2 + CoA + H2O + 2 NADP+ + Octadecanoate (n-C18:0)  (cytosol)
   Genes: G_ST2767716737 or (G_ST2767719692 and ST2767719969)

12. Fatty acid oxidation (octadecanoate)
   ATP + 9 CoA + 8 FAD + 8 H2O + 8 NAD+ + Octadecanoate (n-C18:0) → 9 Acetyl-CoA + AMP + 8 FADH2 + 8 H+ + 8 NADH + Diphosphate  (cytosol)
   Genes: (G_ST2767720122 and ST2767720678) or (G_ST2767714217 and ST2767714218 and ST2767715945 and ST2767720265)

13. FAS200
   3 H+ + Malonyl-CoA + 2 NADPH + Octadecanoate (n-C18:0) → CO2 + CoA + H2O + 2 NADP+ + Arachidic acid  (cytosol)
   Genes: G_ST2767719692 and ST2767719969

14. Fatty acid synthase  n C181
   4 H+ + Hexadecanoate (n-C16:0) + Malonyl-CoA + 3 NADPH + O2 → CO2 + CoA + 3 H2O + 3 NADP+ + Octadecenoate (n-C18:1)  (cytosol)
   Genes: G_ST2767719692 and ST2767719969

15. FAO10
   ATP + 9 CoA + 7 FAD + 8 H2O + 8 NAD+ + Octadecenoate (n-C18:1) → 9 Acetyl-CoA + AMP + 7 FADH2 + 8 H+ + 8 NADH + Diphosphate  (cytosol)
   Genes: G_ST2767714217 and ST2767714218 and ST2767715945 and ST2767720265

16. Fatty acid synthase  n C161
   4 H+ + Malonyl-CoA + 3 NADPH + O2 + Tetradecanoate (n-C14:0) → CO2 + CoA + 3 H2O + Hexadecenoate (n-C16:1) + 3 NADP+  (cytosol)
   Genes: G_ST2767719692 and ST2767719969

17. FAO11
   ATP + 8 CoA + 6 FAD + 7 H2O + Hexadecenoate (n-C16:1) + 7 NAD+ → 8 Acetyl-CoA + AMP + 6 FADH2 + 7 H+ + 7 NADH + Diphosphate  (cytosol)
   Genes: G_ST2767714217 and ST2767714218 and ST2767715945 and ST2767720265

18. PLCD
   H2O + Phosphatidyl 1D myo inositol → 1,2-Diacyl-sn-glycerol (dihexadecanoyl, n-C16:0) + H+ + 1D-myo-Inositol 1-phosphate  (cytosol)
   Genes: ST2767718773

19. PLIPA1E160, EC 3.1.1.32
   H2O + Phosphatidylethanolamine (dihexadecanoyl, n-C16:0) → 2-Acyl-sn-glycero-3-phosphoethanolamine (n-C16:0) + H+ + Hexadecanoate (n-C16:0)  (cytosol)

20. PLIPA1E180, EC 3.1.1.32
   H2O + Phosphatidylethanolamine (dioctadecanoyl, n-C18:0) → 2-Acyl-sn-glycero-3-phosphoethanolamine (n-C18:0) + H+ + Octadecanoate (n-C18:0)  (cytosol)

Genes: G_ST2767714483, ST2767722398, G_ST2767714232, ST2767714483, G_ST2767720122, ST2767720678, G_ST2767714217, ST2767714218, ST2767715945, ST2767720265, G_ST2767716737, G_ST2767719692, ST2767719969, ST2767719240, ST2767715465, ST2767718773

Subsystem: Fatty Acid Metabolism